One subsystem of AGORA 1.03 Faecalibacterium prausnitzii L2-6, a genome-scale metabolic model of Faecalibacterium prausnitzii L2-6: 11 reactions and 7 genes.

1. 5aizc decarboxylase
   5-amino-1-(5-phospho-D-ribosyl)imidazole-4-carboxylate + H+ => 5-amino-1-(5-phospho-D-ribosyl)imidazole + CO2  (cytosol)
   Genes: 718252.3.peg.2160

2. R06605 (unclear reaction, KEGG)
   5-Hydroxy-2-oxo-4-ureido-2,5-dihydro-1H-imidazole-5-carboxylate + H+ => (R)-Allantoin + CO2  (cytosol)

3. 2-oxo-4-hydroxy-4-carboxy-5-ureidoimidazoline decarboxylase
   5-Hydroxy-2-oxo-4-ureido-2,5-dihydro-1H-imidazole-5-carboxylate + H+ => Allantoin + CO2  (cytosol)

4. RE3352C
   5-Hydroxyisourate + H2O <=> Allantoin + CO2  (cytosol)

5. 5-Nucleotidase (IMP), EC 3.1.3.5, 3.1.3.99
   H2O + IMP => Inosine + phosphate  (cytosol)
   Genes: 718252.3.peg.1715

6. Purine-Nucleoside Phosphorylase (Inosine), EC 2.4.2.1, 2.4.2.15
   Inosine + phosphate <=> Hypoxanthine + alpha-D-Ribose 1-phosphate  (cytosol)
   Genes: 718252.3.peg.1596 or 718252.3.peg.1605 or 718252.3.peg.2324

7. Purine-Nucleoside Phosphorylase (Deoxyinosine), EC 2.4.2.1, 2.4.2.4
   Deoxyinosine + phosphate <=> 2-Deoxy-D-ribose 1-phosphate + Hypoxanthine  (cytosol)
   Genes: 718252.3.peg.1596 or 718252.3.peg.1605 or 718252.3.peg.2324

8. Purine-Nucleoside Phosphorylase (Deoxyadenosine), EC 2.4.2.1
   2-deoxyadenosine + phosphate <=> 2-Deoxy-D-ribose 1-phosphate + Adenine  (cytosol)
   Genes: 718252.3.peg.1596 or 718252.3.peg.1605 or 718252.3.peg.2324

9. Purine-Nucleoside Phosphorylase (Deoxyguanosine), EC 2.4.2.1, 2.4.2.4
   Deoxyguanosine + phosphate <=> 2-Deoxy-D-ribose 1-phosphate + Guanine  (cytosol)
   Genes: 718252.3.peg.1596 or 718252.3.peg.1605 or 718252.3.peg.2324

10. Purine-Nucleoside Phosphorylase (Guanosine), EC 2.4.2.1, 2.4.2.15
   Guanosine + phosphate <=> Guanine + alpha-D-Ribose 1-phosphate  (cytosol)
   Genes: 718252.3.peg.1596 or 718252.3.peg.1605 or 718252.3.peg.2324

11. Xanthine phosphoribosyltransferase, reversible
   Diphosphate + Xanthosine 5-phosphate <=> 5-Phospho-alpha-D-ribose 1-diphosphate + Xanthine  (cytosol)
   Genes: 718252.3.peg.2543 or 718252.3.peg.2980

Genes: 718252.3.peg.2160, 718252.3.peg.1715, 718252.3.peg.1596, 718252.3.peg.1605, 718252.3.peg.2324, 718252.3.peg.2543, 718252.3.peg.2980

Subsystem: Purine catabolism